One subsystem of . (ModelSEED/MicrobiomeNotebooks), a genome-scale metabolic model of Mediterraneibacter gnavus ATCC 29149: 10 reactions and 19 genes.
The model file names no subsystems; reactions are grouped by the subsystem or pathway that their identifiers have in BiGG, VMH, KEGG or MetaCyc, so a group may be only a fragment of its pathway.

- Phosphate + TRHL <=> D-Glucose + beta-D-Glucose 1-phosphate in the cytosol. alpha,alpha-Trehalose:orthophosphate beta-D-glucosyltransferase (EC 2.4.1.64), encoded by MMHOAN_12725.
- Maltose + Maltotetraose <=> D-Glucose + Maltopentaose in the cytosol. Amylomaltase (maltotetraose) (EC 2.4.1.25, 2.4.1.8, 3.2.1.20), encoded by MMHOAN_12720.
- Phosphate + Maltose <=> D-Glucose + beta-D-Glucose 1-phosphate in the cytosol. Maltose:phosphate 1-beta-D-glucosyltransferase (EC 2.4.1.8), encoded by MMHOAN_12725.
- Maltose + Maltopentaose <=> D-Glucose + Maltohexaose in the cytosol. Amylomaltase (maltopentaose) (EC 2.4.1.25, 2.4.1.8, 3.2.1.20), encoded by MMHOAN_12720.
- Maltose + Amylotriose <=> D-Glucose + Maltotetraose in the cytosol. Amylomaltase (maltotriose) (EC 2.4.1.25, 2.4.1.8, 3.2.1.20), encoded by MMHOAN_12720.
- H2O + Amylotriose <=> D-Glucose + Maltose in the cytosol. Maltodextrin glucosidase (maltotriose) (EC 2.4.1.8, 3.2.1.20), encoded by MMHOAN_01610 or MMHOAN_14250.
- Phosphate + CELB <=> D-Glucose + Glucose-1-phosphate in the cytosol. cellobiose:phosphate alpha-D-glucosyltransferase (EC 2.4.1.20), encoded by MMHOAN_15255.
- ATP + Glucose-1-phosphate => PPi + ADPglucose in the cytosol. ATP:alpha-D-glucose-1-phosphate adenylyltransferase (EC 2.7.7.27), encoded by (MMHOAN_00610 or MMHOAN_13130 or MMHOAN_13135) and MMHOAN_00605.
- H2O + Maltose => 2 D-Glucose in the cytosol. maltose glucohydrolase (EC 3.2.1.20), encoded by MMHOAN_02925 or MMHOAN_02945 or MMHOAN_01610 or MMHOAN_14250.
- H2O + CELB => 2 D-Glucose in the cytosol. cellobiose glucohydrolase (EC 3.2.1.21, 3.2.1.74), encoded by MMHOAN_00580 or MMHOAN_04470 or MMHOAN_04485 or MMHOAN_10960 or MMHOAN_12830 or MMHOAN_14895 or MMHOAN_15210 or MMHOAN_15230.

Genes: MMHOAN_02925, MMHOAN_02945, MMHOAN_01610, MMHOAN_14250, MMHOAN_12720, MMHOAN_00610, MMHOAN_13130, MMHOAN_13135, MMHOAN_00605, MMHOAN_12725, MMHOAN_00580, MMHOAN_04470, MMHOAN_04485, MMHOAN_10960, MMHOAN_12830, MMHOAN_14895, MMHOAN_15210, MMHOAN_15230, MMHOAN_15255

Subsystem: Starch and sucrose metabolism